Biosynthesis of unsaturated fatty acids in an organism or community that the file does not name
Subsystem of Automatically generated model for Zebrafish-Skin-dko - Zebrafish-Skin-dko (SimonLammmm/ad-pd-retinoid), a genome-scale metabolic model of an organism or community that the file does not name. It holds 5 reactions.
The model file names no subsystems; reactions are grouped by the subsystem or pathway that their identifiers have in BiGG, VMH, KEGG or MetaCyc, so a group may be only a fragment of its pathway.

- Acetyl-CoA [mitochondrial matrix] + C226coa c [mitochondrial inner membrane] <-> Coenzyme A [mitochondrial matrix] + (6Z,9Z,12Z,15Z,18Z,21Z)-3-Oxotetracosahexa-6,9,12,15,18,21-enoyl-CoA [mitochondrial inner membrane]. [mitochondria] (EC 2.3.1.16), no gene assigned.
- Acetyl-CoA [mitochondrial matrix] + C226coa c [mitochondrial inner membrane] <-> Coenzyme A [mitochondrial matrix] + (6Z,9Z,12Z,15Z,18Z,21Z)-3-Oxotetracosahexa-6,9,12,15,18,21-enoyl-CoA [mitochondrial inner membrane]. [mitochondrial inner membrane] (EC 2.3.1.16), no gene assigned.
- Acetyl-CoA + Dcsptn1coa c <-> Coenzyme A + (6Z,9Z,12Z,15Z,18Z)-3-Oxotetracosapenta-6,9,12,15,18-enoyl-CoA in the mitochondrial matrix. [mitochondria] (EC 2.3.1.16), no gene assigned.
- Acetyl-CoA + Dcsptn1coa c <-> Coenzyme A + (6Z,9Z,12Z,15Z,18Z)-3-Oxotetracosapenta-6,9,12,15,18-enoyl-CoA in the mitochondrial matrix. [mitochondrial inner membrane] (EC 2.3.1.16), no gene assigned.
- H2O + Arachidyl-CoA -> Coenzyme A + Arachidic acid in the cytoplasm. Icosanoyl-CoA hydrolase [cytosol] (EC 3.1.2.2), no gene assigned.